Cardiolipin Biosynthesis CL(a-13:0/a-21:0/i-18:0/i-22:0) (SMP0044843, PW045747)

Organism: Homo sapiens
Category: Disease

Summary
Cardiolipin (CL) is an important component of the inner mitochondrial membrane where it constitutes about 20% of the total lipid composition. It is essential for the optimal function of numerous enzymes that are involved in mitochondrial energy metabolism. (Wikipedia) Cardiolipin biosynthesis occurs mainly in the mitochondria, but there also exists an alternative synthesis route for CDP-diacylglycerol that takes place in the endoplasmic reticulum. This second route may supplement this pathway. All membrane-localized enzymes are coloured dark green in the image. First, dihydroxyacetone phosphate (or glycerone phosphate) from glycolysis is used by the cytosolic enzyme glycerol-3-phosphate dehydrogenase [NAD(+)] to synthesize sn-glycerol 3-phosphate. Second, the mitochondrial outer membrane enzyme glycerol-3-phosphate acyltransferase esterifies an acyl-group to the sn-1 position of sn-glycerol 3-phosphate to form 1-acyl-sn-glycerol 3-phosphate (lysophosphatidic acid or LPA). Third, the enzyme 1-acyl-sn-glycerol-3-phosphate acyltransferase converts LPA into phosphatidic acid (PA or 1,2-diacyl-sn-glycerol 3-phosphate) by esterifying an acyl-group to the sn-2 position of the glycerol backbone. PA is then transferred to the inner mitochondrial membrane to continue cardiolipin synthesis. Fourth, magnesium-dependent phosphatidate cytidylyltransferase catalyzes the conversion of PA into CDP-diacylglycerol. Fifth, CDP-diacylglycerol--glycerol-3-phosphate 3-phosphatidyltransferase synthesizes phosphatidylglycerophosphate (PGP). Sixth, phosphatidylglycerophosphatase and protein-tyrosine phosphatase dephosphorylates PGP to form phosphatidylglycerol (PG). Last, cardiolipin synthase catalyzes the synthesis of cardiolipin by transferring a phosphatidyl group from a second CDP-diacylglycerol to PG. It requires a divalent metal cation cofactor. Newly synthesized cardiolipins undergo remodeling, a process carried out by the enzyme tafazzin. A mutated tafazzin gene disrupts this post-synthetic remodeling and causes Barth syndrome (BTHS), an X-linked human disease (PMID: 16973164). BTHS patients seem to lack acyl specificity and consequently, many potential cardiolipin species can exist (PMID: 16226238).

Reactions and transport
1. NADH + Dihydroxyacetone phosphate + Hydrogen Ion => NAD + Glycerol 3-phosphate; catalyst: Glycerol-3-phosphate dehydrogenase [NAD(+)], cytoplasmic (GPD1)
2. Anteisotridecanoyl-CoA + Glycerol 3-phosphate => Coenzyme A + LPA(a-13:0/0:0); catalyst: Glycerol-3-phosphate acyltransferase 1, mitochondrial (GPAM)
3. Anteisoheneicosanoyl-CoA + LPA(a-13:0/0:0) => Coenzyme A + PA(a-13:0/a-21:0); catalyst: 1-acyl-sn-glycerol-3-phosphate acyltransferase epsilon (AGPAT5)
4. Cytidine triphosphate + PA(a-13:0/a-21:0) => CDP-DG(a-13:0/a-21:0) + Pyrophosphate; catalyst: Phosphatidate cytidylyltransferase 2 (CDS2); EC 2.7.7.41
5. CDP-DG(a-13:0/a-21:0) + Glycerol 3-phosphate => Cytidine monophosphate + PGP(a-13:0/a-21:0); catalyst: CDP-diacylglycerol--glycerol-3-phosphate 3-phosphatidyltransferase, mitochondrial (PGS1); EC 2.7.8.5
6. PGP(a-13:0/a-21:0) + Water => PG(a-13:0/a-21:0) + Phosphate; catalyst: Phosphatidylglycerophosphatase and protein-tyrosine phosphatase 1 (PTPMT1)
7. PG(a-13:0/a-21:0) + CDP-DG(i-18:0/i-22:0) => CL(a-13:0/a-21:0/i-18:0/i-22:0) + Cytidine monophosphate; catalyst: Cardiolipin synthase (CRLS1)

Linked pathways
Glycolysis via Dihydroxyacetone phosphate

Proteins
Phosphatidate cytidylyltransferase 2 (CDS2, O95674); Cardiolipin synthase (CRLS1, Q9UJA2); CDP-diacylglycerol--glycerol-3-phosphate 3-phosphatidyltransferase, mitochondrial (PGS1, Q32NB8); Glycerol-3-phosphate acyltransferase 1, mitochondrial (GPAM, Q9HCL2); Glycerol-3-phosphate dehydrogenase [NAD(+)], cytoplasmic (GPD1, P21695); Phosphatidylglycerophosphatase and protein-tyrosine phosphatase 1 (PTPMT1, Q8WUK0); 1-acyl-sn-glycerol-3-phosphate acyltransferase epsilon (AGPAT5, Q9NUQ2)

Metabolites
Anteisoheneicosanoyl-CoA; Anteisotridecanoyl-CoA; CDP-DG(a-13:0/a-21:0); CDP-DG(i-18:0/i-22:0); CL(a-13:0/a-21:0/i-18:0/i-22:0); Coenzyme A; Cytidine monophosphate; Cytidine triphosphate; Dihydroxyacetone phosphate; Glycerol 3-phosphate; Hydrogen Ion; LPA(a-13:0/0:0); NAD; NADH; PA(a-13:0/a-21:0); PG(a-13:0/a-21:0); PGP(a-13:0/a-21:0); Phosphate; Pyrophosphate; Water

References
PMID 16678169, PMID 21173190, PMID 22409430, PMID 18238778, PMID 16460752, PMID 24549054, PMID 7772607, PMID 14702039, PMID 17974005